De Novo Triacylglycerol Biosynthesis TG(16:0/20:4(5Z,8Z,11Z,14Z)/24:1(15Z)) (SMP0089418, PW090438)

Organism: Rattus norvegicus
Category: Metabolic

Description:
A triglyceride (TG, triacylglycerol, TAG, or triacylglyceride) is an ester derived from glycerol and three fatty acids. Triglycerides are the main constituents of body fat in humans and other animals, as well as vegetable fat. They are also present in the blood to enable the bidirectional transference of adipose fat and blood glucose from the liver, and are a major component of human skin oils (Wikipedia). De novo biosynthesis of triglycerides is also known as the phosphatidic acid pathway, and it is mainly associated with the liver and adipose tissue. All membrane-localized enzymes are coloured dark green in the image. First, dihydroxyacetone phosphate (or glycerone phosphate) from glycolysis is used by the cytosolic enzyme glycerol-3-phosphate dehydrogenase [NAD(+)] to synthesize sn-glycerol 3-phosphate. Second, the mitochondrial outer membrane enzyme glycerol-3-phosphate acyltransferase esterifies an acyl-group to the sn-1 position of sn-glycerol 3-phosphate to form 1-acyl-sn-glycerol 3-phosphate (lysophosphatidic acid or LPA). The next three steps are localized to the endoplasmic reticulum membrane. The enzyme 1-acyl-sn-glycerol-3-phosphate acyltransferase converts LPA into phosphatidic acid (1,2-diacyl-sn-glycerol 3-phosphate) by esterifying an acyl-group to the sn-2 position of the glycerol backbone. Next, magnesium-dependent phosphatidate phosphatase catalyzes the conversion of phosphatidic acid into diacylglycerol. Last, the enzyme diacylglycerol O-acyltransferase synthesizes triacylglycerol from diacylglycerol and a fatty acyl-CoA.

Reactions:
1. NADH + Dihydroxyacetone phosphate + Hydrogen Ion => NAD + Glycerol 3-phosphate; catalyst: Glycerol-3-phosphate dehydrogenase [NAD(+)], cytoplasmic (Gpd1l)
2. Palmityl-CoA + Glycerol 3-phosphate => Coenzyme A + LPA(16:0/0:0); catalyst: Glycerol-3-phosphate acyltransferase 2, mitochondrial (Gpat2)
3. Transport: LPA(16:0/0:0) [Mitochondrial Outer Membrane] => LPA(16:0/0:0) [Endoplasmic Reticulum Membrane]
4. Arachidonyl-CoA + LPA(16:0/0:0) => Coenzyme A + PA(16:0/20:4(5Z,8Z,11Z,14Z)); catalyst: 1-acylglycerol-3-phosphate O-acyltransferase 1
5. Water + PA(16:0/20:4(5Z,8Z,11Z,14Z)) => DG(16:0/20:4(5Z,8Z,11Z,14Z)/0:0) + Phosphate; catalyst: Lipin 2
6. Nervonoyl-CoA + DG(16:0/20:4(5Z,8Z,11Z,14Z)/0:0) => TG(16:0/20:4(5Z,8Z,11Z,14Z)/24:1(15Z)) + Coenzyme A; catalyst: Diacylglycerol O-acyltransferase (Dgat1)

Linked pathways:
Glycolysis via Dihydroxyacetone phosphate

Proteins:
Glycerol-3-phosphate dehydrogenase [NAD(+)] (Gpd1l, D3ZAP9); Glycerol-3-phosphate acyltransferase 2, mitochondrial (Gpat2, D3ZI76); 1-acylglycerol-3-phosphate O-acyltransferase 1; Lipin 2; Diacylglycerol O-acyltransferase 1 (Dgat1, Q9ERM3)

Metabolites:
Arachidonyl-CoA; Coenzyme A; DG(16:0/20:4(5Z,8Z,11Z,14Z)/0:0); Dihydroxyacetone phosphate; Glycerol 3-phosphate; Hydrogen Ion; LPA(16:0/0:0); NAD; NADH; Nervonoyl-CoA; PA(16:0/20:4(5Z,8Z,11Z,14Z)); Palmityl-CoA; Phosphate; TG(16:0/20:4(5Z,8Z,11Z,14Z)/24:1(15Z)); Water